A KEGG organism pathway
Organism: Serratia sp. FS14 (Prokaryotes > Bacteria > Enterobacteria > Serratia) (part 2 of 2)
The steps and any description are KEGG's general ones. This genome's genes are matched to them by orthology.

Reaction sequence 12:
4) New starting compound: L-Aspartate => beta-Alanine. L-Aspartate <=> beta-Alanine + CO2 (R00489, EC 4.1.1.11). Catalysed by aspartate 1-decarboxylase: L085_07995.
5) (R)-Pantoate + beta-Alanine => Pantothenate. ATP + (R)-Pantoate + beta-Alanine <=> AMP + Diphosphate + Pantothenate (R02473, EC 6.3.2.1). Catalysed by pantoate--beta-alanine ligase: panC (L085_08000).

Reaction sequence 13:
1) Pantothenate => D-4'-Phosphopantothenate. ATP + Pantothenate <=> ADP + D-4'-Phosphopantothenate (R03018, EC 2.7.1.33). Catalysed by type I pantothenate kinase: L085_05730.
2) D-4'-Phosphopantothenate => (R)-4'-Phosphopantothenoyl-L-cysteine. CTP + D-4'-Phosphopantothenate + L-Cysteine <=> CMP + Diphosphate + (R)-4'-Phosphopantothenoyl-L-cysteine (R04231, EC 6.3.2.5). Catalysed by phosphopantothenoylcysteine decarboxylase / phosphopantothenate---cysteine ligase: L085_04155.
3) (R)-4'-Phosphopantothenoyl-L-cysteine => Pantetheine 4'-phosphate. (R)-4'-Phosphopantothenoyl-L-cysteine <=> Pantetheine 4'-phosphate + CO2 (R03269, EC 4.1.1.36). Catalysed by phosphopantothenoylcysteine decarboxylase / phosphopantothenate---cysteine ligase: L085_04155.
4) Pantetheine 4'-phosphate => Dephospho-CoA. ATP + Pantetheine 4'-phosphate <=> Diphosphate + Dephospho-CoA (R03035, EC 2.7.7.3). Catalysed by pantetheine-phosphate adenylyltransferase: coaD (L085_04130).
5) Dephospho-CoA => CoA. ATP + Dephospho-CoA <=> ADP + CoA (R00130, EC 2.7.1.24). Catalysed by dephospho-CoA kinase: coaE (L085_00455).

Reaction sequence 14:
1) Pimeloyl-[acyl-carrier protein] => 8-Amino-7-oxononanoate. Pimeloyl-[acyl-carrier protein] + L-Alanine <=> 8-Amino-7-oxononanoate + Acyl-carrier protein + CO2 (R10124, EC 2.3.1.47). Catalysed by 8-amino-7-oxononanoate synthase: L085_22035.
2) New starting compound: Pimeloyl-CoA => 8-Amino-7-oxononanoate. Pimeloyl-CoA + L-Alanine <=> 8-Amino-7-oxononanoate + CoA + CO2 (R03210, EC 2.3.1.47). Catalysed by 8-amino-7-oxononanoate synthase: L085_22035.
3) 8-Amino-7-oxononanoate => 7,8-Diaminononanoate. S-Adenosyl-L-methionine + 8-Amino-7-oxononanoate <=> S-Adenosyl-4-methylthio-2-oxobutanoate + 7,8-Diaminononanoate (R03231, EC 2.6.1.62). Catalysed by adenosylmethionine---8-amino-7-oxononanoate aminotransferase: L085_22045.
4) 7,8-Diaminononanoate => Dethiobiotin. ATP + 7,8-Diaminononanoate + CO2 <=> ADP + Orthophosphate + Dethiobiotin (R03182, EC 6.3.3.3). Catalysed by dethiobiotin synthetase: L085_17245, bioD (L085_22025).
5) Dethiobiotin => Biotin. Dethiobiotin + Sulfur donor + 2 S-Adenosyl-L-methionine + 2 e- + 2 H+ <=> Biotin + 2 L-Methionine + 2 5'-Deoxyadenosine (R01078, EC 2.8.1.6). Catalysed by biotin synthase: L085_22040.

Reaction sequence 15:
1) GTP => (8S)-3',8-Cyclo-7,8-dihydroguanosine 5'-triphosphate. GTP + S-Adenosyl-L-methionine + Reduced acceptor <=> (8S)-3',8-Cyclo-7,8-dihydroguanosine 5'-triphosphate + 5'-Deoxyadenosine + L-Methionine + Acceptor (R09394, EC 4.1.99.22). Catalysed by GTP 3',8-cyclase: moaA (L085_21995).
2) (8S)-3',8-Cyclo-7,8-dihydroguanosine 5'-triphosphate => Precursor Z. (8S)-3',8-Cyclo-7,8-dihydroguanosine 5'-triphosphate + H2O <=> Precursor Z + Diphosphate (R11372, EC 4.6.1.17). Catalysed by cyclic pyranopterin monophosphate synthase: moaC (L085_21985).
3) Precursor Z => Molybdopterin. Precursor Z + 2 Thiocarboxy-[sulfur-carrier protein] <=> Molybdopterin + 2 Sulfur-carrier protein (R09395, EC 2.8.1.12). Catalysed by molybdopterin synthase catalytic subunit: moaE (L085_21975).
4) Molybdopterin => Adenylated molybdopterin. ATP + Molybdopterin <=> Diphosphate + Adenylated molybdopterin (R09726, EC 2.7.7.75). Catalysed by molybdopterin adenylyltransferase: L085_21990; molybdopterin adenylyltransferase: mogA (L085_00855).
5) Adenylated molybdopterin => Molybdoenzyme molybdenum cofactor. Adenylated molybdopterin + Molybdate <=> Molybdoenzyme molybdenum cofactor + AMP + H2O (R09735, EC 2.10.1.1). Catalysed by molybdopterin molybdotransferase: L085_20845.

Reaction sequence 16:
1) IMP => N6-(1,2-Dicarboxyethyl)-AMP. GTP + IMP + L-Aspartate <=> GDP + Orthophosphate + N6-(1,2-Dicarboxyethyl)-AMP (R01135, EC 6.3.4.4). Catalysed by adenylosuccinate synthase: L085_02195.
2) N6-(1,2-Dicarboxyethyl)-AMP => AMP. N6-(1,2-Dicarboxyethyl)-AMP <=> Fumarate + AMP (R01083, EC 4.3.2.2). Catalysed by adenylosuccinate lyase: L085_18520.
3) AMP => ADP. ATP + AMP <=> 2 ADP (R00127, EC 2.7.4.3). Catalysed by adenylate kinase: adk (L085_23160).
4) ADP => ATP. ATP + NDP <=> ADP + Nucleoside triphosphate (R00331, EC 2.7.4.6). Catalysed by nucleoside-diphosphate kinase: ndk.

Reaction sequence 17:
1) Octanoyl-[acp] => [Lipoyl-carrier protein E2]-N6-octanoyl-L-lysine. Octanoyl-[acp] + Lipoyl-carrier protein E2 <=> [Lipoyl-carrier protein E2]-N6-octanoyl-L-lysine + Acyl-carrier protein (R12427, EC 2.3.1.181). Catalysed by lipoyl(octanoyl) transferase: L085_22625.
2) [Lipoyl-carrier protein E2]-N6-octanoyl-L-lysine => Enzyme N6-(dihydrolipoyl)lysine. [Lipoyl-carrier protein E2]-N6-octanoyl-L-lysine + [Fe-S] cluster scaffold protein carrying a [4Fe-4S]2+ cluster + 2 S-Adenosyl-L-methionine + 2 Reduced [2Fe-2S] ferredoxin + 8 H+ <=> Enzyme N6-(dihydrolipoyl)lysine + [Fe-S] cluster scaffold protein + 2 Hydrogen sulfide + 4 Fe2+ + 2 L-Methionine + 2 5'-Deoxyadenosine + 2 Oxidized [2Fe-2S] ferredoxin (R12423, EC 2.8.1.8). Catalysed by lipoyl synthase: L085_22630.
3) From the substrate of step 1: Octanoyl-[acp] => [Glycine cleavage system H]-N6-octanoyl-L-lysine. Octanoyl-[acp] + Glycine cleavage system H <=> [Glycine cleavage system H]-N6-octanoyl-L-lysine + Acyl-carrier protein (R12428, EC 2.3.1.181). Catalysed by lipoyl(octanoyl) transferase: L085_22625.
4) [Glycine cleavage system H]-N6-octanoyl-L-lysine => Dihydrolipoylprotein. [Glycine cleavage system H]-N6-octanoyl-L-lysine + [Fe-S] cluster scaffold protein carrying a [4Fe-4S]2+ cluster + 2 S-Adenosyl-L-methionine + 2 Reduced [2Fe-2S] ferredoxin + 8 H+ <=> Dihydrolipoylprotein + [Fe-S] cluster scaffold protein + 2 Hydrogen sulfide + 4 Fe2+ + 2 L-Methionine + 2 5'-Deoxyadenosine + 2 Oxidized [2Fe-2S] ferredoxin (R12424, EC 2.8.1.8). Catalysed by lipoyl synthase: L085_22630.

Reaction sequence 18:
1) L-Glutamate => gamma-L-Glutamyl-L-cysteine. ATP + L-Glutamate + L-Cysteine <=> ADP + Orthophosphate + gamma-L-Glutamyl-L-cysteine (R00894, EC 6.3.2.2). Catalysed by glutamate---cysteine ligase: L085_00105.
2) gamma-L-Glutamyl-L-cysteine => Glutathione. ATP + gamma-L-Glutamyl-L-cysteine + Glycine <=> ADP + Orthophosphate + Glutathione (R00497, EC 6.3.2.3). Catalysed by glutathione synthase: L085_07860.

Reaction sequence 19 (genes listed for only part of it):
1) Chorismate <=> Isochorismate. Reaction R01717. No gene is listed for this step.
2) Isochorismate => 2-Succinyl-5-enolpyruvyl-6-hydroxy-3-cyclohexene-1-carboxylate. Isochorismate + 2-Oxoglutarate <=> 2-Succinyl-5-enolpyruvyl-6-hydroxy-3-cyclohexene-1-carboxylate + CO2 (R08165, EC 2.2.1.9). Catalysed by 2-succinyl-5-enolpyruvyl-6-hydroxy-3-cyclohexene-1-carboxylate synthase: L085_11720.
3) 2-Succinyl-5-enolpyruvyl-6-hydroxy-3-cyclohexene-1-carboxylate => (1R,6R)-6-Hydroxy-2-succinylcyclohexa-2,4-diene-1-carboxylate. 2-Succinyl-5-enolpyruvyl-6-hydroxy-3-cyclohexene-1-carboxylate <=> (1R,6R)-6-Hydroxy-2-succinylcyclohexa-2,4-diene-1-carboxylate + Pyruvate (R08166, EC 4.2.99.20). Catalysed by 2-succinyl-6-hydroxy-2,4-cyclohexadiene-1-carboxylate synthase: L085_11725.
4) (1R,6R)-6-Hydroxy-2-succinylcyclohexa-2,4-diene-1-carboxylate => 2-Succinylbenzoate. 2-Succinylbenzoate + H2O <=> (1R,6R)-6-Hydroxy-2-succinylcyclohexa-2,4-diene-1-carboxylate (R04031, EC 4.2.1.113). Catalysed by o-succinylbenzoate synthase: L085_11735.
5) 2-Succinylbenzoate => 2-Succinylbenzoyl-CoA. ATP + 2-Succinylbenzoate + CoA <=> AMP + Diphosphate + 2-Succinylbenzoyl-CoA (R04030, EC 6.2.1.26). Catalysed by o-succinylbenzoate---CoA ligase: L085_11740.
6) 2-Succinylbenzoyl-CoA => 1,4-Dihydroxy-2-naphthoyl-CoA. 2-Succinylbenzoyl-CoA <=> 1,4-Dihydroxy-2-naphthoyl-CoA + H2O (R07263, EC 4.1.3.36). Catalysed by naphthoate synthase: L085_11730.
7) 1,4-Dihydroxy-2-naphthoyl-CoA => 1,4-Dihydroxy-2-naphthoate. 1,4-Dihydroxy-2-naphthoyl-CoA + H2O <=> 1,4-Dihydroxy-2-naphthoate + CoA (R07262, EC 3.1.2.28). Catalysed by 1,4-dihydroxy-2-naphthoyl-CoA hydrolase: L085_17735.
8) 1,4-Dihydroxy-2-naphthoate + all-trans-Polyprenyl diphosphate => Demethylmenaquinol. all-trans-Polyprenyl diphosphate + 1,4-Dihydroxy-2-naphthoate <=> Demethylmenaquinol + Diphosphate + CO2 (R10757, EC 2.5.1.74). Catalysed by 1,4-dihydroxy-2-naphthoate polyprenyltransferase: L085_03900.
9) Demethylmenaquinol => Menaquinol. Demethylmenaquinol + S-Adenosyl-L-methionine <=> Menaquinol + S-Adenosyl-L-homocysteine (R09736, EC 2.1.1.163). Catalysed by demethylmenaquinone methyltransferase / 2-methoxy-6-polyprenyl-1,4-benzoquinol methylase: ubiE.

Reaction sequence 20 (genes listed for only part of it):
1) Malonyl-[acyl-carrier protein] => Malonyl-[acp] methyl ester. S-Adenosyl-L-methionine + Malonyl-[acyl-carrier protein] <=> S-Adenosyl-L-homocysteine + Malonyl-[acp] methyl ester (R09543, EC 2.1.1.197). Catalysed by malonyl-CoA O-methyltransferase: L085_22030.
2) Malonyl-[acp] methyl ester => 3-Ketoglutaryl-[acp] methyl ester. Malonyl-[acp] methyl ester + Malonyl-[acyl-carrier protein] <=> 3-Ketoglutaryl-[acp] methyl ester + CO2 + Acyl-carrier protein (R10115, EC 2.3.1.179, 2.3.1.41). Catalysed by 3-oxoacyl-[acyl-carrier-protein] synthase I: L085_11305; 3-oxoacyl-[acyl-carrier-protein] synthase II: L085_08780, L085_19175, L085_19820.
3) 3-Ketoglutaryl-[acp] methyl ester => 3-Hydroxyglutaryl-[acp] methyl ester. 3-Ketoglutaryl-[acp] methyl ester + NADPH + H+ <=> 3-Hydroxyglutaryl-[acp] methyl ester + NADP+ (R10116, EC 1.1.1.100). Catalysed by 3-oxoacyl-[acyl-carrier protein] reductase: L085_01205, L085_06195, L085_09440, L085_13670, L085_16805, fabG (L085_19185).
4) 3-Hydroxyglutaryl-[acp] methyl ester => Enoylglutaryl-[acp] methyl ester. 3-Hydroxyglutaryl-[acp] methyl ester <=> Enoylglutaryl-[acp] methyl ester + H2O (R10117, EC 4.2.1.59). Catalysed by 3-hydroxyacyl-[acyl-carrier-protein] dehydratase: L085_09200, L085_16730.
5) Enoylglutaryl-[acp] methyl ester => Glutaryl-[acp] methyl ester. Reaction R10118. No gene is listed for this step.
6) Glutaryl-[acp] methyl ester => 3-Ketopimeloyl-[acp] methyl ester. Glutaryl-[acp] methyl ester + Malonyl-[acyl-carrier protein] <=> 3-Ketopimeloyl-[acp] methyl ester + CO2 + Acyl-carrier protein (R10119, EC 2.3.1.179, 2.3.1.41). Catalysed by 3-oxoacyl-[acyl-carrier-protein] synthase I: L085_11305; 3-oxoacyl-[acyl-carrier-protein] synthase II: L085_08780, L085_19175, L085_19820.
7) 3-Ketopimeloyl-[acp] methyl ester => 3-Hydroxypimeloyl-[acp] methyl ester. 3-Ketopimeloyl-[acp] methyl ester + NADPH + H+ <=> 3-Hydroxypimeloyl-[acp] methyl ester + NADP+ (R10120, EC 1.1.1.100). Catalysed by 3-oxoacyl-[acyl-carrier protein] reductase: L085_01205, L085_06195, L085_09440, L085_13670, L085_16805, fabG.
8) 3-Hydroxypimeloyl-[acp] methyl ester => Enoylpimeloyl-[acp] methyl ester. 3-Hydroxypimeloyl-[acp] methyl ester <=> Enoylpimeloyl-[acp] methyl ester + H2O (R10121, EC 4.2.1.59). Catalysed by 3-hydroxyacyl-[acyl-carrier-protein] dehydratase: L085_09200, L085_16730.
9) Enoylpimeloyl-[acp] methyl ester => Pimeloyl-[acyl-carrier protein] methyl ester. Reaction R10122. No gene is listed for this step.
10) Pimeloyl-[acyl-carrier protein] methyl ester => Pimeloyl-[acyl-carrier protein]. Pimeloyl-[acyl-carrier protein] methyl ester + H2O <=> Pimeloyl-[acyl-carrier protein] + Methanol (R09725, EC 3.1.1.85). Catalysed by pimeloyl-[acyl-carrier protein] methyl ester esterase: L085_03185.

Reaction sequence 21 (genes listed for only part of it):
1) L-Tryptophan => L-Formylkynurenine. L-Tryptophan + Oxygen <=> L-Formylkynurenine (R00678, EC 1.13.11.11). Catalysed by tryptophan 2,3-dioxygenase: L085_13690.
2) L-Formylkynurenine => L-Kynurenine. L-Formylkynurenine + H2O <=> Formate + L-Kynurenine (R01959, EC 3.5.1.9). Catalysed by arylformamidase: L085_13080, L085_16775.
3) L-Kynurenine => 3-Hydroxy-L-kynurenine. Reaction R01960. No gene is listed for this step.
4) 3-Hydroxy-L-kynurenine => 3-Hydroxyanthranilate. Reaction R02668. No gene is listed for this step.
5) 3-Hydroxyanthranilate => 2-Amino-3-carboxymuconate semialdehyde. Reaction R02665. No gene is listed for this step.
6) 2-Amino-3-carboxymuconate semialdehyde => Quinolinate. Quinolinate + H2O <=> 2-Amino-3-carboxymuconate semialdehyde (R04293). Non-enzymatic.
7) Quinolinate => Nicotinate D-ribonucleotide. Reaction R03348 (L085_00430), as in step 3 of reaction sequence 8.
8) Nicotinate D-ribonucleotide => Deamino-NAD+. Reaction R03005 (nadD), as in step 4 of reaction sequence 8.
9) Deamino-NAD+ => NAD+. Reaction R00257 (L085_09860), as in step 5 of reaction sequence 8.

Reaction sequence 22 (genes listed for only part of it):
1) Tetrahydrofolate => 5,10-Methylenetetrahydrofolate. 5,10-Methylenetetrahydrofolate + Glycine + H2O <=> Tetrahydrofolate + L-Serine (R00945, EC 2.1.2.1). Catalysed by glycine hydroxymethyltransferase: glyA (L085_09920).
2) 5,10-Methylenetetrahydrofolate <=> 5,10-Methenyltetrahydrofolate. 5,10-Methylenetetrahydrofolate + NADP+ <=> 5,10-Methenyltetrahydrofolate + NADPH (R01220, EC 1.5.1.5). Catalysed by methylenetetrahydrofolate dehydrogenase (NADP+) / methenyltetrahydrofolate cyclohydrolase: L085_22870.
3) 5,10-Methenyltetrahydrofolate <=> 10-Formyltetrahydrofolate. 5,10-Methenyltetrahydrofolate + H2O <=> 10-Formyltetrahydrofolate + H+ (R01655, EC 3.5.4.9). Catalysed by methylenetetrahydrofolate dehydrogenase (NADP+) / methenyltetrahydrofolate cyclohydrolase: L085_22870.
4) 10-Formyltetrahydrofolate => Tetrahydrofolate. Reaction R00943. No gene is listed for this step.

Further reactions:
  Cob(II)yrinate a,c diamide => Adenosyl cobyrinate a,c diamide. 2 ATP + 2 Cob(II)yrinate a,c diamide + [Reduced NADPH---hemoprotein reductase] <=> 2 Triphosphate + 2 Adenosyl cobyrinate a,c diamide + [Oxidized NADPH---hemoprotein reductase] (R12184, EC 2.5.1.17). Catalysed by cob(I)alamin adenosyltransferase: L085_15445.
  Coproporphyrin III => Fe-coproporphyrin III. Fe-coproporphyrin III + 2 H+ <=> Coproporphyrin III + Fe2+ (R11329, EC 4.99.1.9). Catalysed by protoporphyrin/coproporphyrin ferrochelatase: hemH.
  D-Fructose 6-phosphate => D-Mannose 6-phosphate. D-Mannose 6-phosphate <=> D-Fructose 6-phosphate (R00772, EC 5.3.1.8). Catalysed by mannose-6-phosphate isomerase: L085_17310.
  Glycine => 5-Aminolevulinate. Succinyl-CoA + Glycine <=> 5-Aminolevulinate + CoA + CO2 (R00830, EC 2.3.1.37). Catalysed by 5-aminolevulinate synthase: L085_19580.
  D-Glucose 1-phosphate => UDP-glucose. UTP + D-Glucose 1-phosphate <=> Diphosphate + UDP-glucose (R00289, EC 2.7.7.9). Catalysed by UTP--glucose-1-phosphate uridylyltransferase: L085_15200, L085_20670, L085_20675.
  UDP-glucose => UDP-glucuronate. UDP-glucose + H2O + 2 NAD+ <=> UDP-glucuronate + 2 NADH + 2 H+ (R00286, EC 1.1.1.22). Catalysed by UDPglucose 6-dehydrogenase: L085_15205.
  Thiamin monophosphate => Thiamine. Thiamin monophosphate + H2O <=> Thiamine + Orthophosphate (R02135, EC 3.1.3.1). Catalysed by alkaline phosphatase: L085_06990, L085_20930.
  8-Amino-7-(carboxyamino)nonanoate => Dethiobiotin. 8-Amino-7-(carboxyamino)nonanoate + ATP <=> Dethiobiotin + ADP + Orthophosphate (R12934, EC 6.3.3.3). Catalysed by dethiobiotin synthetase: L085_17245, bioD.
  Chorismate => 4-Amino-4-deoxychorismate. Chorismate + L-Glutamine <=> 4-Amino-4-deoxychorismate + L-Glutamate (R01716, EC 2.6.1.85). Catalysed by para-aminobenzoate synthetase component II: L085_02940; para-aminobenzoate synthetase component I: L085_14680.
  4-Amino-4-deoxychorismate => 4-Aminobenzoate. 4-Amino-4-deoxychorismate <=> 4-Aminobenzoate + Pyruvate (R05553, EC 4.1.3.38). Catalysed by 4-amino-4-deoxychorismate lyase: L085_19170.
  Phylloquinone => Phylloquinol. Phylloquinone + NADH + H+ <=> Phylloquinol + NAD+ (R03816, EC 1.6.5.2). Catalysed by NAD(P)H dehydrogenase (quinone): L085_23875; NAD(P)H dehydrogenase (quinone): L085_19655, L085_22725.
  Heme => Heme O. Heme + H2O + trans,trans-Farnesyl diphosphate <=> Heme O + Diphosphate (R07411, EC 2.5.1.141). Catalysed by heme o synthase: L085_23405.
  GTP => 7,8-Dihydroneopterin 3'-triphosphate. GTP + H2O <=> 7,8-Dihydroneopterin 3'-triphosphate + Formate (R00424, EC 3.5.4.16). Catalysed by GTP cyclohydrolase IA: folE; GTP cyclohydrolase IB: L085_15620.
  7,8-Dihydroneopterin 3'-triphosphate => 6-Pyruvoyltetrahydropterin. 7,8-Dihydroneopterin 3'-triphosphate <=> 6-Pyruvoyltetrahydropterin + Triphosphate (R04286, EC 4.2.3.12). Catalysed by 6-pyruvoyltetrahydropterin/6-carboxytetrahydropterin synthase: L085_00305.
  4-Methyl-5-(2-phosphooxyethyl)thiazole + 4-Amino-5-hydroxymethyl-2-methylpyrimidine diphosphate => Thiamin monophosphate. 4-Amino-5-hydroxymethyl-2-methylpyrimidine diphosphate + 4-Methyl-5-(2-phosphooxyethyl)thiazole <=> Diphosphate + Thiamin monophosphate (R03223, EC 2.5.1.3). Catalysed by thiamine-phosphate pyrophosphorylase: L085_05830.
  Menaquinone => Menaquinol. Menaquinone + H+ + NADH <=> Menaquinol + NAD+ (R02964, EC 1.6.5.2). Catalysed by NAD(P)H dehydrogenase (quinone): L085_23875; NAD(P)H dehydrogenase (quinone): L085_19655, L085_22725.
  NAD+ => NADP+. ATP + NAD+ <=> ADP + NADP+ (R00104, EC 2.7.1.23). Catalysed by NAD+ kinase: ppnK (L085_09695).
  6-Hydroxymethyl-7,8-dihydropterin diphosphate => N-[(7,8-Dihydropterin-6-yl)methyl]-4-(beta-D-ribofuranosyl)aniline 5'-phosphate. 6-Hydroxymethyl-7,8-dihydropterin diphosphate + 4-(beta-D-Ribofuranosyl)aniline 5'-phosphate <=> N-[(7,8-Dihydropterin-6-yl)methyl]-4-(beta-D-ribofuranosyl)aniline 5'-phosphate + Diphosphate (R10339, EC 2.5.1.105). Catalysed by 7,8-dihydropterin-6-yl-methyl-4-(beta-D-ribofuranosyl)aminobenzene 5'-phosphate synthase: L085_04565.
  Dihydrofolate <=> Folate. Dihydrofolate + NAD+ <=> Folate + NADH + H+ (R02235, EC 1.5.1.3). Catalysed by dihydrofolate reductase: folA.
  Folate => Tetrahydrofolate. Tetrahydrofolate + 2 NAD+ <=> Folate + 2 NADH + 2 H+ (R00937, EC 1.5.1.3). Catalysed by dihydrofolate reductase: folA.
  Tetrahydrofolate <=> THF-L-glutamate. ATP + Tetrahydrofolate + L-Glutamate <=> ADP + Orthophosphate + THF-L-glutamate (R00942, EC 6.3.2.17). Catalysed by dihydrofolate synthase / folylpolyglutamate synthase: L085_11450.
  Folate => Tetrahydrofolate. Tetrahydrofolate + 2 NADP+ <=> Folate + 2 NADPH + 2 H+ (R00940, EC 1.5.1.3). Catalysed by dihydrofolate reductase: folA.
  Dihydrofolate <=> Folate. Dihydrofolate + NADP+ <=> Folate + NADPH + H+ (R02236, EC 1.5.1.3). Catalysed by dihydrofolate reductase: folA.
  UDP-glucuronate <=> UDP-D-galacturonate (R01385, EC 5.1.3.6). Catalysed by UDP-glucuronate 4-epimerase: L085_15210.
  Thiamine => 5-(2-Hydroxyethyl)-4-methylthiazole + 4-Amino-5-hydroxymethyl-2-methylpyrimidine. Thiamine + H2O <=> 4-Amino-5-hydroxymethyl-2-methylpyrimidine + 5-(2-Hydroxyethyl)-4-methylthiazole + H+ (R02133, EC 3.5.99.2). Catalysed by thiaminase (transcriptional activator TenA): L085_12735.
  4-Amino-5-hydroxymethyl-2-methylpyrimidine => 4-Amino-2-methyl-5-(phosphooxymethyl)pyrimidine. ATP + 4-Amino-5-hydroxymethyl-2-methylpyrimidine <=> ADP + 4-Amino-2-methyl-5-(phosphooxymethyl)pyrimidine (R03471, EC 2.7.1.49). Catalysed by hydroxymethylpyrimidine/phosphomethylpyrimidine kinase: L085_10190.
  5-(2-Hydroxyethyl)-4-methylthiazole => 4-Methyl-5-(2-phosphooxyethyl)thiazole. ATP + 5-(2-Hydroxyethyl)-4-methylthiazole <=> ADP + 4-Methyl-5-(2-phosphooxyethyl)thiazole (R04448, EC 2.7.1.50). Catalysed by hydroxyethylthiazole kinase: L085_10185.
  Enzyme N6-(dihydrolipoyl)lysine <=> Enzyme N6-(lipoyl)lysine. Enzyme N6-(dihydrolipoyl)lysine + NAD+ <=> Enzyme N6-(lipoyl)lysine + NADH + H+ (R07618, EC 1.8.1.4). Catalysed by dihydrolipoyl dehydrogenase: L085_03805, L085_07935.
  Pyridoxal <=> Pyridoxal phosphate. ATP + Pyridoxal <=> ADP + Pyridoxal phosphate (R00174, EC 2.7.1.35). Catalysed by pyridoxine kinase: L085_15950, L085_17510.
  L-Methionine => S-Adenosyl-L-methionine. Orthophosphate + Diphosphate + S-Adenosyl-L-methionine <=> ATP + L-Methionine + H2O (R00177, EC 2.5.1.6). Catalysed by S-adenosylmethionine synthetase: L085_08085.
  Nicotinamide => Nicotinate. Nicotinamide + H2O <=> Nicotinate + Ammonia (R01268, EC 3.5.1.19). Catalysed by nicotinamidase/pyrazinamidase: L085_15125.
  Nicotinate => Nicotinate D-ribonucleotide. Nicotinate D-ribonucleotide + Diphosphate + ADP + Orthophosphate <=> Nicotinate + 5-Phospho-alpha-D-ribose 1-diphosphate + ATP + H2O + H+ (R01724, EC 6.3.4.21). Catalysed by nicotinate phosphoribosyltransferase: L085_19905.
  Cob(I)alamin => Cobamide coenzyme. ATP + Cob(I)alamin <=> Triphosphate + Cobamide coenzyme (R01492, EC 2.5.1.17). Catalysed by cob(I)alamin adenosyltransferase: L085_15445.
  Pyridoxine <=> Pyridoxine phosphate. ATP + Pyridoxine <=> ADP + Pyridoxine phosphate (R01909, EC 2.7.1.35). Catalysed by pyridoxine kinase: L085_15950, L085_17510.
  L-Cysteine => [Enzyme]-S-sulfanylcysteine. [Enzyme]-cysteine + L-Cysteine <=> [Enzyme]-S-sulfanylcysteine + L-Alanine (R07460, EC 2.8.1.7). Catalysed by cysteine desulfurase: L085_09960.
  Octanoic acid => [Lipoyl-carrier protein E2]-N6-octanoyl-L-lysine. ATP + Octanoic acid + Lipoyl-carrier protein E2 <=> [Lipoyl-carrier protein E2]-N6-octanoyl-L-lysine + AMP + Diphosphate (R12429, EC 6.3.1.20). Catalysed by lipoate---protein ligase: lplA (L085_17810).
  7,8-Dihydrobiopterin => Tetrahydrobiopterin. Tetrahydrobiopterin + NADP+ <=> 7,8-Dihydrobiopterin + NADPH + H+ (R11765, EC 1.5.1.3). Catalysed by dihydrofolate reductase: folA.
  THF-polyglutamate <=> THF-polyglutamate. ATP + THF-polyglutamate(n) + L-Glutamate <=> ADP + Orthophosphate + THF-polyglutamate(n+1) (R04241, EC 6.3.2.17). Catalysed by dihydrofolate synthase / folylpolyglutamate synthase: L085_11450.

Other genes on the map:
  L085_01845: putative lipid carrier protein, COG3154 family [K24843]

The pathway described above: Biosynthesis of cofactors - Serratia sp. FS14
KEGG pathway serf01240

Modules complete in this genome:
  Riboflavin biosynthesis, plants and bacteria, GTP => riboflavin/FMN/FAD (M00125)
  Tetrahydrofolate biosynthesis, GTP => THF (M00126)
  Thiamine biosynthesis, prokaryotes, AIR (+ DXP/tyrosine) => TMP/TPP (M00127)
  Adenine ribonucleotide biosynthesis, IMP => ADP,ATP (M00049)
  De novo pyrimidine biosynthesis, glutamine (+ PRPP) => UMP (M00051)
  Pyrimidine ribonucleotide biosynthesis, UMP => UDP/UTP,CDP/CTP (M00052)
  NAD biosynthesis, aspartate => quinolinate => NAD (M00115)
  Ubiquinone biosynthesis, prokaryotes, chorismate (+ polyprenyl-PP) => ubiquinol (M00117)
  Glutathione biosynthesis, glutamate => glutathione (M00118)
  Pantothenate biosynthesis, valine/L-aspartate => pantothenate (M00119)
  Coenzyme A biosynthesis, pantothenate => CoA (M00120)
  Heme biosynthesis, plants and bacteria, glutamate => heme (M00121)
  Biotin biosynthesis, pimeloyl-ACP/CoA => biotin (M00123)
  Pyridoxal phosphate biosynthesis, erythrose-4P => pyridoxal-P (M00124)
  Siroheme biosynthesis, glutamyl-tRNA => siroheme (M00846)
  Lipoic acid biosynthesis, plants and bacteria, octanoyl-ACP => dihydrolipoyl-E2/H (M00881)
  Molybdenum cofactor biosynthesis, GTP => molybdenum cofactor (M00880)
  Ubiquinone biosynthesis, O2-independent, prokaryotes, chorismate (+ polyprenyl-PP) => ubiquinol (M00989)
